One subsystem of 39950.6 (emmamglass/ProbioticsAndWomensHealth), a genome-scale metabolic model of Dialister pneumosintes: 12 reactions and 13 genes.
The model file names no subsystems; reactions are grouped by the subsystem or pathway that their identifiers have in BiGG, VMH, KEGG or MetaCyc, so a group may be only a fragment of its pathway.
Gene identifiers with a prefix, such as dpn:BCB69_04050, appear to be sequence matches in KEGG and can belong to other species.

1. 2-Phospho-D-glycerate 2,3-phosphomutase, EC 5.4.2.1, 5.4.2.11, 5.4.2.12
   3-Phosphoglycerate <-> 2-Phospho-D-glycerate  (cytosol)
   Genes: dpn:BCB69_04050

2. 14-3-2-protein, EC 4.2.1.11
   2-Phospho-D-glycerate <-> H2O + Phosphoenolpyruvate  (cytosol)
   Genes: dpn:BCB69_02830

3. Aldehyde Dehydrogenase, Putative (Aldh), EC 1.2.1.3, 1.2.1.5
   Acetaldehyde + H2O + NAD <-> NADH + Acetate + 2 H+  (cytosol)
   Genes: dpn:BCB69_00320

4. 3-PGK, EC 2.7.2.3
   ATP + 3-Phosphoglycerate <-> 1,3-Bisphospho-D-glycerate + ADP  (cytosol)
   Genes: dho:Dia5BBH33_11020 or dsd:GD606_04755

5. 3-phosphoglyceraldehyde dehydrogenase, EC 1.2.1.12, 1.2.1.59
   NAD + Phosphate + Glyceraldehyde3-phosphate <-> NADH + H+ + 1,3-Bisphospho-D-glycerate  (cytosol)
   Genes: dpn:BCB69_02845

6. Phosphoglucomutase, EC 5.4.2.2, 5.4.2.5
   Glucose-1-phosphate <-> D-glucose-6-phosphate  (cytosol)
   Genes: stur:STURON_00823

7. (S)-Lactate:NAD+ oxidoreductase, EC 1.1.1.27
   L-Lactate + NAD <-> NADH + Pyruvate + H+  (cytosol)
   Genes: dpn:BCB69_03690

8. pyruvate synthase, EC 1.2.7.-, 1.2.7.1
   2 Oxidizedferredoxin + CoA + Pyruvate <-> Acetyl-CoA + 2 Reducedferredoxin + CO2 + H+  (cytosol)
   Genes: dpn:BCB69_00600

9. 1,6-Diphosphofructose aldolase, EC 4.1.2.13
   1,6-di-O-phosphonato-beta-D-fructofuranose <-> Glycerone-phosphate + Glyceraldehyde3-phosphate  (cytosol)
   Genes: dpn:BCB69_03185

10. Triosephosphate Isomerase, EC 5.3.1.1
   Glyceraldehyde3-phosphate <-> Glycerone-phosphate  (cytosol)
   Genes: dpn:BCB69_02835

11. 6-phosphofructokinase, EC 2.7.1.11
   ATP + 6-O-phosphonato-beta-D-fructofuranose <-> ADP + H+ + 1,6-di-O-phosphonato-beta-D-fructofuranose  (cytosol)
   Genes: dpn:BCB69_00160

12. D-fructose 1,6-diphosphatase, EC 3.1.3.11
   H2O + 1,6-di-O-phosphonato-beta-D-fructofuranose <-> Phosphate + 6-O-phosphonato-beta-D-fructofuranose  (cytosol)
   Genes: dpn:BCB69_02895

Genes: dpn:BCB69_03185, dpn:BCB69_04050, dpn:BCB69_00600, dpn:BCB69_00320, dho:Dia5BBH33_11020, dsd:GD606_04755, dpn:BCB69_02835, stur:STURON_00823, dpn:BCB69_00160, dpn:BCB69_03690, dpn:BCB69_02830, dpn:BCB69_02895, dpn:BCB69_02845

Subsystem: Glycolysis / Gluconeogenesis